Microbial metabolism in diverse environments - Bacillus cabrialesii (part 1 of 2)
KEGG pathway bcab01120
Organism: Bacillus cabrialesii (Prokaryotes > Bacteria > Bacilli > Bacillus)
The steps and any description are KEGG's general ones. This genome's genes are matched to them by orthology.
Class: Pathway map

Pentose phosphate pathway (Pentose phosphate cycle) (module M00004, complete in this genome)
1. beta-D-Glucose 6-phosphate <=> D-Glucono-1,5-lactone 6-phosphate. beta-D-Glucose 6-phosphate + NADP+ <=> D-Glucono-1,5-lactone 6-phosphate + NADPH + H+ (R02736, EC 1.1.1.363, 1.1.1.49). Catalysed by glucose-6-phosphate 1-dehydrogenase: zwf (EFK13_12115). Alternatively: beta-D-Glucose 6-phosphate + NAD+ <=> D-Glucono-1,5-lactone 6-phosphate + NADH + H+ (R10907, EC 1.1.1.363). Catalysed by glucose-6-phosphate 1-dehydrogenase: zwf.
2. D-Glucono-1,5-lactone 6-phosphate <=> 6-Phospho-D-gluconate. D-Glucono-1,5-lactone 6-phosphate + H2O <=> 6-Phospho-D-gluconate (R02035, EC 3.1.1.31). Catalysed by 6-phosphogluconolactonase: pgl (EFK13_07275).
3. 6-Phospho-D-gluconate <=> D-Ribulose 5-phosphate. 6-Phospho-D-gluconate + NADP+ <=> D-Ribulose 5-phosphate + CO2 + NADPH + H+ (R01528, EC 1.1.1.44). Catalysed by 6-phosphogluconate dehydrogenase: gndA (EFK13_12120), gnd (EFK13_20570). Alternatively: 6-Phospho-D-gluconate + NAD+ <=> D-Ribulose 5-phosphate + CO2 + NADH + H+ (R10221, EC 1.1.1.343). Catalysed by 6-phosphogluconate dehydrogenase: gndA, gnd.
4. D-Ribulose 5-phosphate <=> D-Xylulose 5-phosphate (R01529, EC 5.1.3.1). Catalysed by ribulose-phosphate 3-epimerase: rpe (EFK13_08720).
5. From the product of step 3: D-Ribulose 5-phosphate <=> D-Ribose 5-phosphate. D-Ribose 5-phosphate <=> D-Ribulose 5-phosphate (R01056, EC 5.3.1.6). Catalysed by ribose 5-phosphate isomerase B: rpiB (EFK13_19000).
6. D-Ribose 5-phosphate + D-Xylulose 5-phosphate <=> Sedoheptulose 7-phosphate + D-Glyceraldehyde 3-phosphate. Sedoheptulose 7-phosphate + D-Glyceraldehyde 3-phosphate <=> D-Ribose 5-phosphate + D-Xylulose 5-phosphate (R01641, EC 2.2.1.1). Catalysed by transketolase: tkt (EFK13_09880).
7. Sedoheptulose 7-phosphate + D-Glyceraldehyde 3-phosphate <=> D-Erythrose 4-phosphate + D-Fructose 6-phosphate (R08575, EC 2.2.1.2). Catalysed by transaldolase: fsa (EFK13_19100).
8. D-Erythrose 4-phosphate + D-Xylulose 5-phosphate <=> D-Fructose 6-phosphate + D-Glyceraldehyde 3-phosphate. D-Fructose 6-phosphate + D-Glyceraldehyde 3-phosphate <=> D-Erythrose 4-phosphate + D-Xylulose 5-phosphate (R01067, EC 2.2.1.1). Catalysed by transketolase: tkt.
9. D-Fructose 6-phosphate <=> alpha-D-Glucose 6-phosphate. alpha-D-Glucose 6-phosphate <=> D-Fructose 6-phosphate (R13199, EC 5.3.1.9). Catalysed by glucose-6-phosphate isomerase: EFK13_16080.
10. alpha-D-Glucose 6-phosphate <=> beta-D-Glucose 6-phosphate (R02739, EC 5.3.1.9). Catalysed by glucose-6-phosphate isomerase: EFK13_16080.

Galacturonate degradation, bacteria, galacturonate => pyruvate + glyceraldehyde-3P (module M00631, complete in this genome)
1. D-Galacturonate <=> D-Tagaturonate (R01983, EC 5.3.1.12). Catalysed by glucuronate isomerase: uxaC (EFK13_06880).
2. D-Tagaturonate <=> D-Altronate. D-Altronate + NAD+ <=> D-Tagaturonate + NADH + H+ (R02555, EC 1.1.1.58). Catalysed by tagaturonate reductase: EFK13_06920.
3. D-Altronate <=> 2-Dehydro-3-deoxy-D-gluconate. D-Altronate <=> 2-Dehydro-3-deoxy-D-gluconate + H2O (R01540, EC 4.2.1.7). Catalysed by altronate hydrolase: EFK13_06925.
4. 2-Dehydro-3-deoxy-D-gluconate <=> 2-Dehydro-3-deoxy-6-phospho-D-gluconate. ATP + 2-Dehydro-3-deoxy-D-gluconate <=> ADP + 2-Dehydro-3-deoxy-6-phospho-D-gluconate (R01541, EC 2.7.1.45). Catalysed by 2-dehydro-3-deoxygluconokinase: kdgK (EFK13_11200).
5. 2-Dehydro-3-deoxy-6-phospho-D-gluconate <=> Pyruvate + D-Glyceraldehyde 3-phosphate. 2-Dehydro-3-deoxy-6-phospho-D-gluconate <=> D-Glyceraldehyde 3-phosphate + Pyruvate (R05605, EC 4.1.2.14). Catalysed by 2-dehydro-3-deoxyphosphogluconate aldolase / (4S)-4-hydroxy-2-oxoglutarate aldolase: eda (EFK13_11195).

Methylcitrate cycle (module M00982, complete in this genome)
1. Oxaloacetate + Propanoyl-CoA <=> 2-Methylcitrate. 2-Methylcitrate + CoA <=> Propanoyl-CoA + Oxaloacetate + H2O (R00931, EC 2.3.3.5). Catalysed by 2-methylcitrate synthase: citZ (EFK13_14820).
2. 2-Methylcitrate <=> 2-Methyl-trans-aconitate. Reaction R11263. No gene is listed for this step.
3. 2-Methyl-trans-aconitate <=> (Z)-But-2-ene-1,2,3-tricarboxylate. Reaction R11264. No gene is listed for this step.
  Alternative to steps 2-3: 2-Methylcitrate <=> (Z)-But-2-ene-1,2,3-tricarboxylate. 2-Methylcitrate <=> (Z)-But-2-ene-1,2,3-tricarboxylate + H2O (R04424, EC 4.2.1.79). Catalysed by 2-methylcitrate dehydratase: EFK13_12260.
4. (Z)-But-2-ene-1,2,3-tricarboxylate <=> (2S,3R)-3-Hydroxybutane-1,2,3-tricarboxylate. (2S,3R)-3-Hydroxybutane-1,2,3-tricarboxylate <=> (Z)-But-2-ene-1,2,3-tricarboxylate + H2O (R04425, EC 4.2.1.99). Catalysed by aconitate hydratase A / 2-methylisocitrate dehydratase: acnA (EFK13_09935).
5. (2S,3R)-3-Hydroxybutane-1,2,3-tricarboxylate <=> Succinate. (2S,3R)-3-Hydroxybutane-1,2,3-tricarboxylate <=> Pyruvate + Succinate (R00409, EC 4.1.3.30). Catalysed by methylisocitrate lyase: prpB (EFK13_12255).
6. Succinate <=> Fumarate. Quinone + Succinate <=> Hydroquinone + Fumarate (R02164, EC 1.3.5.1). Catalysed by succinate dehydrogenase flavoprotein subunit: sdhA (EFK13_14455); succinate dehydrogenase iron-sulfur subunit: sdhB (EFK13_14450); succinate dehydrogenase cytochrome b subunit: sdhC (EFK13_14460).
7. Fumarate <=> (S)-Malate. (S)-Malate <=> Fumarate + H2O (R01082, EC 4.2.1.2). Catalysed by fumarate hydratase, class II: fumC (EFK13_03025), fumC (EFK13_16945).
8. (S)-Malate <=> Oxaloacetate. (S)-Malate + NAD+ <=> Oxaloacetate + NADH + H+ (R00342, EC 1.1.1.37). Catalysed by malate dehydrogenase: mdh (EFK13_14810).

Formaldehyde assimilation, ribulose monophosphate pathway (module M00345, complete in this genome)
1. D-Ribulose 5-phosphate + Formaldehyde <=> D-arabino-Hex-3-ulose 6-phosphate (R05338, EC 4.1.2.43). Catalysed by 3-hexulose-6-phosphate synthase: hxlA (EFK13_02150).
2. D-arabino-Hex-3-ulose 6-phosphate <=> D-Fructose 6-phosphate (R05339, EC 5.3.1.27). Catalysed by 6-phospho-3-hexuloisomerase: hxlB (EFK13_02145).
3. D-Fructose 6-phosphate <=> D-Fructose 1,6-bisphosphate. ATP + D-Fructose 6-phosphate <=> ADP + D-Fructose 1,6-bisphosphate (R00756, EC 2.7.1.11). Catalysed by 6-phosphofructokinase 1: pfkA (EFK13_14845).
4. D-Fructose 1,6-bisphosphate <=> D-Glyceraldehyde 3-phosphate. D-Fructose 1,6-bisphosphate <=> Glycerone phosphate + D-Glyceraldehyde 3-phosphate (R01068, EC 4.1.2.13). Catalysed by fructose-bisphosphate aldolase, class II: EFK13_19105.

Assimilatory sulfate reduction, sulfate => H2S (module M00176, complete in this genome)
1. Sulfate <=> Adenylyl sulfate. ATP + Sulfate <=> Diphosphate + Adenylyl sulfate (R00529, EC 2.7.7.4). Catalysed by sulfate adenylyltransferase: sat (EFK13_06145), sat (EFK13_08620).
2. Adenylyl sulfate <=> 3'-Phosphoadenylyl sulfate. ATP + Adenylyl sulfate <=> ADP + 3'-Phosphoadenylyl sulfate (R00509, EC 2.7.1.25). Catalysed by adenylylsulfate kinase: cysC (EFK13_06140), cysC (EFK13_08625).
3. 3'-Phosphoadenylyl sulfate <=> Sulfite. Thioredoxin + 3'-Phosphoadenylyl sulfate <=> Thioredoxin disulfide + Sulfite + Adenosine 3',5'-bisphosphate (R02021, EC 1.8.4.8). Catalysed by phosphoadenosine phosphosulfate reductase: EFK13_06150, EFK13_08610.
4. Sulfite <=> Hydrogen sulfide. Hydrogen sulfide + 3 NADP+ + 3 H2O <=> Sulfite + 3 NADPH + 3 H+ (R00858, EC 1.8.1.2). Catalysed by sulfite reductase (NADPH) flavoprotein alpha-component: EFK13_17165; sulfite reductase (NADPH) hemoprotein beta-component: cysI (EFK13_17160).

Assimilatory nitrate reduction, nitrate => ammonia (module M00531, complete in this genome)
1. Nitrate <=> Nitrite. Nitrite + Acceptor + H2O <=> Nitrate + Reduced acceptor (R00798, EC 1.7.99.-). Catalysed by nitrate reductase / nitrite oxidoreductase, alpha subunit: EFK13_19190; nitrate reductase / nitrite oxidoreductase, beta subunit: narH (EFK13_19185); assimilatory nitrate reductase catalytic subunit: nasC (EFK13_02050); nitrate reductase gamma subunit: narI (EFK13_19175).
2. Nitrite <=> Ammonia. Ammonia + 3 NAD+ + 2 H2O <=> Nitrite + 3 NADH + 3 H+ (R00787, EC 1.7.1.4). Catalysed by nitrite reductase [NAD(P)H] small subunit: nirD (EFK13_02040); nitrite reductase [NAD(P)H] large subunit: nasD (EFK13_02045), nirB (EFK13_02055). Alternatively: Ammonia + 3 NADP+ + 2 H2O <=> Nitrite + 3 NADPH + 3 H+ (R00789, EC 1.7.1.4). Catalysed by nitrite reductase [NAD(P)H] small subunit: nirD; nitrite reductase [NAD(P)H] large subunit: nasD, nirB.

Phosphate acetyltransferase-acetate kinase pathway, acetyl-CoA => acetate (module M00579, complete in this genome)
1. Acetyl-CoA <=> Acetyl phosphate. Acetyl-CoA + Orthophosphate <=> CoA + Acetyl phosphate (R00230, EC 2.3.1.8). Catalysed by phosphate acetyltransferase: pta (EFK13_19390).
2. Acetyl phosphate <=> Acetate. ATP + Acetate <=> ADP + Acetyl phosphate (R00315, EC 2.7.2.1). Catalysed by acetate kinase: EFK13_14990.

Reductive pentose phosphate cycle (Calvin cycle) (module M00165, partly present)
1. CO2 + D-Ribulose 1,5-bisphosphate <=> 3-Phospho-D-glycerate. Reaction R00024. No gene is listed for this step.
2. 3-Phospho-D-glycerate <=> 3-Phospho-D-glyceroyl phosphate. ATP + 3-Phospho-D-glycerate <=> ADP + 3-Phospho-D-glyceroyl phosphate (R01512, EC 2.7.2.3). Catalysed by phosphoglycerate kinase: EFK13_17415.
3. 3-Phospho-D-glyceroyl phosphate <=> D-Glyceraldehyde 3-phosphate. D-Glyceraldehyde 3-phosphate + Orthophosphate + NAD+ <=> 3-Phospho-D-glyceroyl phosphate + NADH + H+ (R01061, EC 1.2.1.12, 1.2.1.59). Catalysed by glyceraldehyde 3-phosphate dehydrogenase (phosphorylating): gap (EFK13_17420); glyceraldehyde-3-phosphate dehydrogenase (NAD(P)+) (phosphorylating): EFK13_14760. Alternatively: D-Glyceraldehyde 3-phosphate + Orthophosphate + NADP+ <=> 3-Phospho-D-glyceroyl phosphate + NADPH + H+ (R01063, EC 1.2.1.59). Catalysed by glyceraldehyde-3-phosphate dehydrogenase (NAD(P)+) (phosphorylating): EFK13_14760.
4. D-Glyceraldehyde 3-phosphate <=> Glycerone phosphate (R01015, EC 5.3.1.1). Catalysed by triosephosphate isomerase (TIM): tpiA (EFK13_17410).
5. D-Glyceraldehyde 3-phosphate + Glycerone phosphate <=> D-Fructose 1,6-bisphosphate. Reaction R01068 (EFK13_19105), as in step 4 of module M00345.
6. D-Fructose 1,6-bisphosphate <=> D-Fructose 6-phosphate. D-Fructose 1,6-bisphosphate + H2O <=> D-Fructose 6-phosphate + Orthophosphate (R00762, EC 3.1.3.11). Catalysed by fructose-1,6-bisphosphatase II: glpX (EFK13_19090); fructose-1,6-bisphosphatase III: fbp (EFK13_20605).
7. D-Fructose 6-phosphate + D-Glyceraldehyde 3-phosphate <=> D-Erythrose 4-phosphate + D-Xylulose 5-phosphate. Reaction R01067 (tkt), as in step 8 of module M00004.
8. D-Erythrose 4-phosphate + Glycerone phosphate <=> Sedoheptulose 1,7-bisphosphate. Sedoheptulose 1,7-bisphosphate <=> Glycerone phosphate + D-Erythrose 4-phosphate (R01829, EC 4.1.2.13). Catalysed by fructose-bisphosphate aldolase, class II: EFK13_19105.
9. From the product of step 7: D-Erythrose 4-phosphate + D-Fructose 6-phosphate <=> Sedoheptulose 7-phosphate + D-Glyceraldehyde 3-phosphate. Reaction R08575 (fsa), as in step 7 of module M00004.
10. From the product of step 8: Sedoheptulose 1,7-bisphosphate <=> Sedoheptulose 7-phosphate. Reaction R01845. No gene is listed for this step.
11. Sedoheptulose 7-phosphate + D-Glyceraldehyde 3-phosphate <=> D-Ribose 5-phosphate + D-Xylulose 5-phosphate. Reaction R01641 (tkt), as in step 6 of module M00004.
12. D-Ribose 5-phosphate <=> D-Ribulose 5-phosphate. Reaction R01056 (rpiB), as in step 5 of module M00004.
13. From the product of step 11: D-Xylulose 5-phosphate <=> D-Ribulose 5-phosphate. Reaction R01529 (rpe), as in step 4 of module M00004.
14. D-Ribulose 5-phosphate <=> D-Ribulose 1,5-bisphosphate. Reaction R01523. No gene is listed for this step.

Reductive citrate cycle (Arnon-Buchanan cycle) (module M00173, partly present)
1. Acetyl-CoA <=> Pyruvate. Reaction R01196 or R10866. No gene is listed for this step.
2. Pyruvate <=> Phosphoenolpyruvate. ATP + Pyruvate + Orthophosphate <=> AMP + Phosphoenolpyruvate + Diphosphate (R00206, EC 2.7.9.1). Catalysed by pyruvate, orthophosphate dikinase: EFK13_10500.
3. Phosphoenolpyruvate <=> Oxaloacetate. Reaction R00345. No gene is listed for this step.
  Alternative to steps 2-3: Pyruvate <=> Oxaloacetate. ATP + Pyruvate + HCO3- <=> ADP + Orthophosphate + Oxaloacetate (R00344, EC 6.4.1.1). Catalysed by pyruvate carboxylase: pyc (EFK13_08245).
4. Oxaloacetate <=> (S)-Malate. Reaction R00342 (mdh), as in step 8 of module M00982.
5. (S)-Malate <=> Fumarate. Reaction R01082 (fumC), as in step 7 of module M00982.
6. Fumarate <=> Succinate. Reaction R02164 (sdhA, sdhB, sdhC), as in step 6 of module M00982.
7. Succinate <=> Succinyl-CoA. ATP + Succinate + CoA <=> ADP + Orthophosphate + Succinyl-CoA (R00405, EC 6.2.1.5). Catalysed by succinyl-CoA synthetase alpha subunit: sucD (EFK13_08875); succinyl-CoA synthetase beta subunit: sucC (EFK13_08870).
8. Succinyl-CoA <=> 2-Oxoglutarate. Reaction R01197. No gene is listed for this step.
9. 2-Oxoglutarate <=> Isocitrate. Isocitrate + NADP+ <=> 2-Oxoglutarate + CO2 + NADPH + H+ (R00267, EC 1.1.1.42). Catalysed by isocitrate dehydrogenase: icd (EFK13_14815).
10. Isocitrate <=> cis-Aconitate. Isocitrate <=> cis-Aconitate + H2O (R01900, EC 4.2.1.3). Catalysed by aconitate hydratase A / 2-methylisocitrate dehydratase: acnA.
11. cis-Aconitate <=> Citrate. Citrate <=> cis-Aconitate + H2O (R01325, EC 4.2.1.3). Catalysed by aconitate hydratase A / 2-methylisocitrate dehydratase: acnA.
12. Citrate <=> (3S)-Citryl-CoA. Reaction R01322. No gene is listed for this step.
13. (3S)-Citryl-CoA <=> Oxaloacetate + Acetyl-CoA. Reaction R00354. No gene is listed for this step.

Coenzyme M biosynthesis (module M00358, partly present)
1. Phosphoenolpyruvate <=> (2R)-O-Phospho-3-sulfolactate. (2R)-O-Phospho-3-sulfolactate <=> Sulfite + Phosphoenolpyruvate (R07476, EC 4.4.1.19). Catalysed by phosphosulfolactate synthase: EFK13_06160.
2. (2R)-O-Phospho-3-sulfolactate <=> (2R)-3-Sulfolactate. (2R)-O-Phospho-3-sulfolactate + H2O <=> (2R)-3-Sulfolactate + Orthophosphate (R05789, EC 3.1.3.71). Catalysed by 2-phosphosulfolactate phosphatase: EFK13_06155.
3. (2R)-3-Sulfolactate <=> 3-Sulfopyruvate. (2R)-3-Sulfolactate + NAD+ <=> 3-Sulfopyruvate + NADH + H+ (R07136, EC 1.1.1.37). Catalysed by malate dehydrogenase: mdh.
4. 3-Sulfopyruvate <=> Sulfoacetaldehyde. 3-Sulfopyruvate <=> Sulfoacetaldehyde + CO2 (R05774, EC 4.1.1.79). Catalysed by sulfopyruvate decarboxylase subunit alpha: EFK13_01310; sulfopyruvate decarboxylase subunit beta: EFK13_01315.
5. Sulfoacetaldehyde <=> Coenzyme M. Reaction R09153. No gene is listed for this step.

Further reactions
  Acetyl-CoA <=> Malonyl-CoA. ATP + Acetyl-CoA + HCO3- <=> ADP + Orthophosphate + Malonyl-CoA (R00742, EC 6.4.1.2). Catalysed by acetyl-CoA carboxylase, biotin carboxylase subunit: EFK13_10075, accC (EFK13_12375); acetyl-CoA carboxylase carboxyl transferase subunit alpha: accA (EFK13_14850); acetyl-CoA carboxylase carboxyl transferase subunit beta: accD (EFK13_14855); acetyl-CoA carboxylase biotin carboxyl carrier protein: EFK13_10070, accB (EFK13_12380).
  Propenoyl-CoA <=> Propanoyl-CoA. Propanoyl-CoA + NADP+ <=> Propenoyl-CoA + NADPH + H+ (R00919, EC 1.3.1.-). Catalysed by acrylyl-CoA reductase (NADPH): EFK13_05830.
  Propanoyl-CoA <=> (S)-Methylmalonyl-CoA. ATP + Propanoyl-CoA + HCO3- <=> ADP + Orthophosphate + (S)-Methylmalonyl-CoA (R01859, EC 6.4.1.3). Catalysed by propionyl-CoA carboxylase beta subunit: EFK13_12150.
  (S)-Methylmalonyl-CoA <=> (R)-Methylmalonyl-CoA. (R)-Methylmalonyl-CoA <=> (S)-Methylmalonyl-CoA (R02765, EC 5.1.99.1). Catalysed by methylmalonyl-CoA/ethylmalonyl-CoA epimerase: mce (EFK13_12155).
  Crotonoyl-CoA <=> (S)-3-Hydroxybutanoyl-CoA. (S)-3-Hydroxybutanoyl-CoA <=> Crotonoyl-CoA + H2O (R03026, EC 4.2.1.17). Catalysed by enoyl-CoA hydratase: EFK13_14500.
  (S)-3-Hydroxybutanoyl-CoA <=> Acetoacetyl-CoA. (S)-3-Hydroxybutanoyl-CoA + NAD+ <=> Acetoacetyl-CoA + NADH + H+ (R01975, EC 1.1.1.35). Catalysed by 3-hydroxyacyl-CoA dehydrogenase: EFK13_16840.
  Acetoacetyl-CoA <=> Acetyl-CoA. 2 Acetyl-CoA <=> CoA + Acetoacetyl-CoA (R00238, EC 2.3.1.16, 2.3.1.9). Catalysed by acetyl-CoA C-acetyltransferase: EFK13_05845, EFK13_12280; acetyl-CoA acyltransferase: EFK13_16835.
  Catechol <=> 2-Hydroxymuconate semialdehyde. Catechol + Oxygen <=> 2-Hydroxymuconate semialdehyde (R00816, EC 1.13.11.2). Catalysed by catechol 2,3-dioxygenase: catE (EFK13_04650).
  2-Hydroxymuconate <=> gamma-Oxalocrotonate (R03966, EC 5.3.2.6). Catalysed by 4-oxalocrotonate tautomerase: EFK13_19325.
  4-Hydroxy-2-oxopentanoate <=> Pyruvate + Acetaldehyde. Acetaldehyde + Pyruvate <=> 4-Hydroxy-2-oxopentanoate (R00750, EC 4.1.3.39). Catalysed by 4-hydroxy 2-oxovalerate aldolase: EFK13_01320.
  4-Methylcatechol <=> 2-Hydroxy-5-methyl-cis,cis-muconic semialdehyde. 4-Methylcatechol + Oxygen <=> 2-Hydroxy-5-methyl-cis,cis-muconic semialdehyde (R05295, EC 1.13.11.2). Catalysed by catechol 2,3-dioxygenase: catE.
  2-Hydroxy-5-methyl-cis,cis-muconate <=> 2-Oxo-5-methyl-cis-muconate (R05389, EC 5.3.2.6). Catalysed by 4-oxalocrotonate tautomerase: EFK13_19325.
  (2S)-Ethylmalonyl-CoA <=> (2R)-Ethylmalonyl-CoA (R09979, EC 5.1.99.1). Catalysed by methylmalonyl-CoA/ethylmalonyl-CoA epimerase: mce.
  Oxaloacetate + Acetyl-CoA <=> Citrate. Citrate + CoA <=> Acetyl-CoA + H2O + Oxaloacetate (R00351, EC 2.3.3.1, 2.3.3.5). Catalysed by citrate synthase: citA (EFK13_05370), mmgD (EFK13_12265); 2-methylcitrate synthase: citZ.
  Isocitrate <=> Oxalosuccinate. Isocitrate + NADP+ <=> Oxalosuccinate + NADPH + H+ (R01899, EC 1.1.1.42). Catalysed by isocitrate dehydrogenase: icd.
  Oxalosuccinate <=> 2-Oxoglutarate. Oxalosuccinate <=> 2-Oxoglutarate + CO2 (R00268, EC 1.1.1.42). Catalysed by isocitrate dehydrogenase: icd.
  2-Oxoglutarate <=> L-Glutamate. L-Glutamate + NADP+ + H2O <=> 2-Oxoglutarate + Ammonia + NADPH + H+ (R00248, EC 1.4.1.13). Catalysed by glutamate synthase (NADPH) large chain: gltB (EFK13_10205); glutamate synthase (NADPH) small chain: gltD (EFK13_10200).
  5-Aminopentanoate <=> 5-Oxopentanoate. 5-Aminopentanoate + 2-Oxoglutarate <=> 5-Oxopentanoate + L-Glutamate (R02274, EC 2.6.1.48). Catalysed by 4-aminobutyrate aminotransferase / (S)-3-amino-2-methylpropionate transaminase / 5-aminovalerate transaminase: gabT (EFK13_02395).
  5-Oxopentanoate <=> Glutarate. 5-Oxopentanoate + NAD+ + H2O <=> Glutarate + NADH + H+ (R02401, EC 1.2.1.20). Catalysed by succinate-semialdehyde dehydrogenase / glutarate-semialdehyde dehydrogenase: gabD (EFK13_02400).
  L-Lysine <=> D-Lysine (R00460, EC 5.1.1.10). Catalysed by amino-acid racemase: EFK13_17660.
  Glycine <=> L-Serine. 5,10-Methylenetetrahydrofolate + Glycine + H2O <=> Tetrahydrofolate + L-Serine (R00945, EC 2.1.2.1). Catalysed by glycine hydroxymethyltransferase: glyA (EFK13_18990).
  Hydroxypyruvate <=> D-Glycerate. D-Glycerate + NAD+ <=> Hydroxypyruvate + NADH + H+ (R01388, EC 1.1.1.81). Catalysed by glyoxylate/hydroxypyruvate/2-ketogluconate reductase: EFK13_17810.
  D-Glycerate <=> 2-Phospho-D-glycerate. D-Glycerate + ATP <=> 2-Phospho-D-glycerate + ADP (R08572, EC 2.7.1.165). Catalysed by glycerate 2-kinase: EFK13_20550.
  2-Phospho-D-glycerate <=> Phosphoenolpyruvate. 2-Phospho-D-glycerate <=> Phosphoenolpyruvate + H2O (R00658, EC 4.2.1.11). Catalysed by enolase 1/2/3: eno (EFK13_17400).
  (3S)-3-Hydroxyadipyl-CoA <=> 3-Oxoadipyl-CoA. (3S)-3-Hydroxyadipyl-CoA + NAD+ <=> 3-Oxoadipyl-CoA + NADH + H+ (R06941, EC 1.1.1.157). Catalysed by 3-hydroxybutyryl-CoA dehydrogenase: EFK13_12275.
  3-Oxoadipyl-CoA <=> Succinyl-CoA. Succinyl-CoA + Acetyl-CoA <=> CoA + 3-Oxoadipyl-CoA (R00829, EC 2.3.1.16). Catalysed by acetyl-CoA acyltransferase: EFK13_16835.
  Acetate <=> Acetyl-CoA. ATP + Acetate + CoA <=> AMP + Diphosphate + Acetyl-CoA (R00235, EC 6.2.1.1). Catalysed by acetyl-CoA synthetase: EFK13_15035, acsA (EFK13_15095).
  10-Formyltetrahydrofolate <=> 5,10-Methenyltetrahydrofolate. 5,10-Methenyltetrahydrofolate + H2O <=> 10-Formyltetrahydrofolate + H+ (R01655, EC 3.5.4.9). Catalysed by methylenetetrahydrofolate dehydrogenase (NADP+) / methenyltetrahydrofolate cyclohydrolase: folD (EFK13_12360).
  5,10-Methenyltetrahydrofolate <=> 5,10-Methylenetetrahydrofolate. 5,10-Methylenetetrahydrofolate + NADP+ <=> 5,10-Methenyltetrahydrofolate + NADPH (R01220, EC 1.5.1.5). Catalysed by methylenetetrahydrofolate dehydrogenase (NADP+) / methenyltetrahydrofolate cyclohydrolase: folD.
  5,10-Methylenetetrahydrofolate <=> 5-Methyltetrahydrofolate. 5-Methyltetrahydrofolate + NAD+ <=> 5,10-Methylenetetrahydrofolate + NADH + H+ (R07168, EC 1.5.1.54). Catalysed by methionine synthase / methylenetetrahydrofolate reductase (NADH): EFK13_06190.
  L-Aspartate <=> 4-Phospho-L-aspartate. ATP + L-Aspartate <=> ADP + 4-Phospho-L-aspartate (R00480, EC 2.7.2.4). Catalysed by aspartate kinase: EFK13_02340, dapG (EFK13_09210), EFK13_14470.
  4-Phospho-L-aspartate <=> L-Aspartate 4-semialdehyde. L-Aspartate 4-semialdehyde + Orthophosphate + NADP+ <=> 4-Phospho-L-aspartate + NADPH + H+ (R02291, EC 1.2.1.11). Catalysed by aspartate-semialdehyde dehydrogenase: asd (EFK13_09205).
  L-Ribulose 5-phosphate <=> D-Xylulose 5-phosphate (R05850, EC 5.1.3.4). Catalysed by L-ribulose-5-phosphate 4-epimerase: araD (EFK13_14645).
  3-Oxopropanoate <=> Acetyl-CoA. 3-Oxopropanoate + CoA + NAD+ <=> Acetyl-CoA + CO2 + NADH + H+ (R00705, EC 1.2.1.18, 1.2.1.27). Catalysed by malonate-semialdehyde dehydrogenase (acetylating) / methylmalonate-semialdehyde dehydrogenase: iolA (EFK13_20410).
  3-Oxopropanoate <=> Acetyl-CoA. 3-Oxopropanoate + CoA + NADP+ <=> Acetyl-CoA + CO2 + NADPH + H+ (R00706, EC 1.2.1.18). Catalysed by malonate-semialdehyde dehydrogenase (acetylating) / methylmalonate-semialdehyde dehydrogenase: iolA.
  Oxaloacetate <=> Phosphoenolpyruvate. ATP + Oxaloacetate <=> ADP + Phosphoenolpyruvate + CO2 (R00341, EC 4.1.1.49). Catalysed by phosphoenolpyruvate carboxykinase (ATP): pckA (EFK13_15535).
  Nitrate <=> Nitrite. Nitrate + Hydroquinone <=> Nitrite + Quinone + H2O (R09497, EC 1.7.5.1). Catalysed by nitrate reductase / nitrite oxidoreductase, alpha subunit: EFK13_19190; nitrate reductase / nitrite oxidoreductase, beta subunit: narH; nitrate reductase gamma subunit: narI.
  Acetaldehyde <=> Acetate. Acetaldehyde + NAD+ + H2O <=> Acetate + NADH + H+ (R00710, EC 1.2.1.3). Catalysed by aldehyde dehydrogenase (NAD+): dhaS (EFK13_10685), EFK13_19530, EFK13_19975, EFK13_20470.
  Glycolate <=> Glyoxylate. Glycolate + NADP+ <=> Glyoxylate + NADPH + H+ (R00465, EC 1.1.1.79). Catalysed by glyoxylate/hydroxypyruvate/2-ketogluconate reductase: EFK13_17810.
  Glycolate <=> Glyoxylate. Glycolate + Oxygen <=> Glyoxylate + Hydrogen peroxide (R00475, EC 1.1.3.15). Catalysed by glycolate dehydrogenase FAD-linked subunit: glcD (EFK13_14575); glycolate dehydrogenase iron-sulfur subunit: EFK13_14580.
  Glycolate <=> Glyoxylate. Glycolate + Acceptor <=> Glyoxylate + Reduced acceptor (R00476, EC 1.1.99.14). Catalysed by glycolate dehydrogenase FAD-linked subunit: glcD; glycolate dehydrogenase iron-sulfur subunit: EFK13_14580.
  Pyruvate <=> Phosphoenolpyruvate. ATP + Pyruvate <=> ADP + Phosphoenolpyruvate (R00200, EC 2.7.1.40). Catalysed by pyruvate kinase: pyk (EFK13_14840).
  Phosphoenolpyruvate <=> 3-Phosphonopyruvate (R00661, EC 5.4.2.9). Catalysed by phosphoenolpyruvate phosphomutase: aepX (EFK13_01325).
  Pyruvate <=> Acetyl-CoA. Pyruvate + CoA + NAD+ <=> Acetyl-CoA + CO2 + NADH + H+ (R00209, EC 1.2.1.104). Catalysed by pyruvate dehydrogenase E1 component subunit alpha: pdhA (EFK13_08095); pyruvate dehydrogenase E1 component subunit beta: pdhB (EFK13_08100); dihydrolipoyl dehydrogenase: acoL (EFK13_04575), lpdA (EFK13_08110), lpdA (EFK13_12225); pyruvate dehydrogenase E2 component (dihydrolipoyllysine-residue acetyltransferase): EFK13_04570, pdhC (EFK13_08105).
  Succinate semialdehyde <=> Succinate. Succinate semialdehyde + NAD+ + H2O <=> Succinate + NADH + H+ (R00713, EC 1.2.1.16). Catalysed by succinate-semialdehyde dehydrogenase / glutarate-semialdehyde dehydrogenase: gabD.
  Succinate semialdehyde <=> Succinate. Succinate semialdehyde + NADP+ + H2O <=> Succinate + NADPH + H+ (R00714, EC 1.2.1.16, 1.2.1.79). Catalysed by succinate-semialdehyde dehydrogenase / glutarate-semialdehyde dehydrogenase: gabD.
  (S)-3-Hydroxybutanoyl-CoA <=> Acetoacetyl-CoA. (S)-3-Hydroxybutanoyl-CoA + NADP+ <=> Acetoacetyl-CoA + NADPH + H+ (R01976, EC 1.1.1.157). Catalysed by 3-hydroxybutyryl-CoA dehydrogenase: EFK13_12275.
  L-Glutamate <=> L-Glutamine. 2 L-Glutamate + NADP+ <=> L-Glutamine + 2-Oxoglutarate + NADPH + H+ (R00114, EC 1.4.1.13). Catalysed by glutamate synthase (NADPH) large chain: gltB; glutamate synthase (NADPH) small chain: gltD.
  L-Glutamate <=> 2-Oxoglutarate. L-Glutamate + NAD+ + H2O <=> 2-Oxoglutarate + Ammonia + NADH + H+ (R00243, EC 1.4.1.2). Catalysed by glutamate dehydrogenase: gudB (EFK13_11655), rocG (EFK13_19445).
